One subsystem of Ectocarpus_Saccharina_orthofinder (natJimenez/eukaryo_methods), a genome-scale metabolic model of an organism or community that the file does not name: 8 reactions and 3 genes.

1. inositol-1,3,4,5,6-pentakisphosphate 2-kinase
   D-myo-inositol 1,3,4,5,6-pentakisphosphate + ATP → H+ + phytate + ADP  (cytosol)
   Genes: (CBN74385.1) or (CBN74599.1)

2. inositol hexakisphosphate 5-kinase
   H+ + phytate + ATP → 1D-myoinositol 5-diphosphate 1,2,3,4,6-pentakisphosphate + ADP + H+  (cytosol)
   Genes: (CBN74599.1) or (CBJ33125.1)

3. 5-diphosphoinositol-pentakisphosphate 1-kinase
   1D-myoinositol 5-diphosphate 1,2,3,4,6-pentakisphosphate + ATP → 1D-myo-inositol 1,5-bis(diphosphate) 2,3,4,6-tetrakisphosphate + ADP  (cytosol)
   Genes: CBJ33125.1

4. 5-diphosphoinositol-pentakisphosphate 3-kinase
   1D-myoinositol 5-diphosphate 1,2,3,4,6-pentakisphosphate + ATP → ADP + 3,5-bisdiphosphoinositol-1D-myo-inositol 2,3,4,6-tetrakisphosphate  (cytosol)
   Genes: CBJ33125.1

5. inositol hexakisphosphate 3-kinase
   phytate + H+ + ATP → 1D-myo-inositol 3-diphosphate 1,2,4,5,6-pentakisphosphate + ADP  (cytosol)
   Genes: (CBN74599.1) or (CBJ33125.1)

6. 3-diphosphoinositol pentakisphosphate 5-kinase
   1D-myo-inositol 3-diphosphate 1,2,4,5,6-pentakisphosphate + ATP → 3,5-bisdiphosphoinositol-1D-myo-inositol 2,3,4,6-tetrakisphosphate + ADP + H+  (cytosol)
   Genes: CBJ33125.1

7. inositol hexakisphosphate 1-kinase
   H+ + phytate + ATP → 1D-myo-inositol 1-diphosphate 2,3,4,5,6-pentakisphosphate + ADP + H+  (cytosol)
   Genes: (CBN74599.1) or (CBJ33125.1)

8. 1-diphosphoinositol pentakisphosphate 5-kinase
   1D-myo-inositol 1-diphosphate 2,3,4,5,6-pentakisphosphate + ATP → 1D-myo-inositol 1,5-bis(diphosphate) 2,3,4,6-tetrakisphosphate + ADP  (cytosol)
   Genes: (CBN74599.1) or (CBJ33125.1)

Subsystem: inositol diphosphates biosynthesis